biomass (sysbiolux/ISB705MetabolicNetworkModeling): Eicosanoid metabolism
Organism: Homo sapiens
35 reactions and 23 genes.

reaction | equation | compartment | EC | gene rule | PMID
ALOX12: Arachidonate 12-Lipoxygenase | Oxygen + Arachidonic acid → 12(S)-HPETE | cytosol | - | ALOX12 | -
ALOX15: Arachidonate 15-Lipoxygenase | Oxygen + Arachidonic acid → 15S-Hydroperoxyeicosatetraenoate | cytosol | 1.13.11.33 | ALOX15B or ALOX15 | -
RE3490C: RE3490 | 15S-Hydroperoxyeicosatetraenoate ⇌ H2O + "15S-hydroxy-5Z,8Z,11Z,13E,17Z-eicosapentaenoic acid" | cytosol | - | - | -
ALOX5: Arachidonate 5-Lipoxygenase | Oxygen + Arachidonic acid → 5(S)-Hydroperoxyeicosatetraenoic acid | cytosol | 1.13.11.34 | ALOX5 | -
ALOX52: Arachidonate 5-Lipoxygenase | 5(S)-Hydroperoxyeicosatetraenoic acid → H2O + Leukotriene A4 | cytosol | 1.13.11.34 | ALOX5 | -
LTA4H: Leukotriene A-4 Hydrolase | H2O + Leukotriene A4 → Leukotriene B4 | cytosol | 3.3.2.6 | LTA4H | -
RE3010C: Carbonyl Reductase (NADPH) | NAD + Leukotriene B4 ⇌ Hydrogen Ion + NADH + 12-Oxo-Leukotriene B4 | cytosol | - | CBR3 or CBR1 | -
RE3430C: RE3430 | Hydrogen Ion + NADH + 12-Oxo-Leukotriene B4 ⇌ NAD + "10,11-Dihydro-12-Oxo-Ltb4" | cytosol | 1.4.3.6 | CBR1 | -
RE3432C: Carbonyl Reductase (NADPH) | Hydrogen Ion + NADPH + "10,11-Dihydro-12-Oxo-Ltb4" ⇌ NADP + "10,11-Dihydro-Leukotriene B4" | cytosol | - | CBR3 or CBR1 | -
RE3431C: RE3431 | "10,11-Dihydro-Leukotriene B4" ⇌ "10,11-Dihydro-12-Epi-Leukotriene B4" | cytosol | - | - | -
CBR2: Carbonyl Reductase [NADPH] 1 | Hydrogen Ion + NADPH + Prostaglandin E2 → NADP + Prostaglandin F2a | cytosol | 1.1.1.189 | CBR1 | -
RE2799C: Prostaglandin-F Synthase | NADP + Prostaglandin F2a ⇌ Hydrogen Ion + NADPH + Prostaglandin H2 | cytosol | - | - | -
PGS: Prostaglandin G/H Synthase | Hydrogen Ion + NADPH + 2 Oxygen + Arachidonic acid → H2O + NADP + Prostaglandin H2 | cytosol | - | PTGS2 or PTGS1 | -
PGDI: Prostaglandin-H2 D-Isomerase [Precursor] | Prostaglandin H2 ⇌ Prostaglandin D2 | cytosol | 5.3.99.2 | PTGDS or HPGDS | -
HMR_1329: " (5Z, 13E)- (15S)-9Alpha, 11Alpha, 15-Trihydroxyprosta-5, 13-Dienoate:NADP+ 11-Oxidoreductase" | Hydrogen Ion + NADPH + Prostaglandin D2 ⇌ NADP + Prostaglandin F2a | cytosol | 1.1.1.188 | AKR1C3 | -
RE1077C: Thromboxane-A Synthase | Prostaglandin H2 ⇌ 2 Hydrogen Ion + Malondialdehyde + "(12S)-12-hydroxyheptadeca-5,8,10-trienoic acid (12S-HHT)" | cytosol | 5.3.99.5 | - | -
LTC4CP: Leukotriene C4 Carboxypeptidase | H2O + Leukotriene C4 ⇌ Glycine + Leukotriene F4 | cytosol | - | - | -
LTD4DP: Leukotriene D4 Dipeptidase | H2O + Leukotriene D4 ⇌ Glycine + Leukotriene E4 | cytosol | 3.4.14.6 | - | -
GGT6: Gamma-Glutamyltransferase | L-Glutamic acid + Leukotriene E4 ⇌ H2O + Leukotriene F4 | cytosol | 2.3.2.- | - | -
LTC4Sr: Leukotriene C4 Synthase | Glutathione + Leukotriene A4 → Leukotriene C4 | endoplasmic reticulum | 4.4.1.20 | LTC4S or MGST3 or LTC4S or MGST2 | -
GGT5r: Gamma-Glutamyltransferase 5 | H2O + Leukotriene C4 ⇌ L-Glutamic acid + Leukotriene D4 | endoplasmic reticulum | 3.4.19.14 | GGT5 | -
PGSr: Prostaglandin G/H Synthase | Arachidonic acid + Hydrogen Ion + NADPH + 2 Oxygen → NADP + H2O + Prostaglandin H2 | endoplasmic reticulum | - | PTGS2 or PTGS1 | -
PGDIr: Prostaglandin-H2 D-Isomerase [Precursor] | Prostaglandin H2 ⇌ Prostaglandin D2 | endoplasmic reticulum | 5.3.99.2 | PTGDS or HPGDS | -
PGESr: Prostaglandin E Synthase | Prostaglandin H2 ⇌ Prostaglandin E2 | endoplasmic reticulum | 5.3.99.3 | PTGES2 or PTGES2 or PTGES or PTGES2 or PTGES or PTGES2 | -
PGISr: Prostaglandin I2 Synthase | Prostaglandin H2 ⇌ Prostaglandin I2 | endoplasmic reticulum | 5.3.99.4 | PTGIS | -
TXASr: Thromboxane-A Synthase | Prostaglandin H2 → Thromboxane A2 | endoplasmic reticulum | 5.3.99.5 | TBXAS1 | -
RE3010X: Carbonyl Reductase (NADPH) | NAD + Leukotriene B4 ⇌ Hydrogen Ion + NADH + 12-Oxo-Leukotriene B4 | peroxisome | - | DHRS4 | -
RE3430X: RE3430 | Hydrogen Ion + NADH + 12-Oxo-Leukotriene B4 ⇌ NAD + "10,11-Dihydro-12-Oxo-Ltb4" | peroxisome | - | - | -
RE3432X: Carbonyl Reductase (NADPH) | Hydrogen Ion + NADPH + "10,11-Dihydro-12-Oxo-Ltb4" ⇌ NADP + "10,11-Dihydro-12-Epi-Leukotriene B4" | peroxisome | - | DHRS4 | -
RE3496C: Prostaglandin-E Synthase | Prostaglandin H3 ⇌ Prostaglandin E3 | cytosol | - | - | -
RE3566C: RE3566 | Prostaglandin A2 ⇌ Prostaglandin-c2 | cytosol | - | - | -
RE3567C: Prostaglandin-A1 Delta-Isomerase | Prostaglandin-c2 ⇌ Prostaglandin B2 | cytosol | - | - | -
RE2069C: RE2069 | Prostaglandin E2 ⇌ H2O + Prostaglandin B2 | cytosol | - | - | -
HMR_1321: HMR 1321 | H2O + Prostaglandin A2 ⇌ Prostaglandin E2 | cytosol | 4.2.1.- | RPP14 or SCARF2 | -
HMR_1318: HMR 1318 | 6-Keto-prostaglandin F1a ⇌ H2O + Prostaglandin I2 | cytosol | - | - | -